Transport, Inner Membrane in an organism or community that the file does not name
Subsystem of bg11-EX_photon_e:706.676-6_a_sunrise_30Context_Model (extrevaro/e-merlin), a genome-scale metabolic model of an organism or community that the file does not name. It holds 10 reactions and 28 genes.
The model file names no subsystems; reactions are grouped by the subsystem or pathway that their identifiers have in BiGG, VMH, KEGG or MetaCyc, so a group may be only a fragment of its pathway.

- Sodium [periplasm] + Bicarbonate [periplasm] => Bicarbonate [cytosol] + Sodium [cytosol]. Bicarbonate transport (Na/HCO3 cotransport periplasme), encoded by SGL_RS09335 or SGL_RS15100.
- H+ [periplasm] + D-Glucose [periplasm] <=> D-Glucose [cytosol] + H+ [cytosol]. D-glucose transport in via proton symport (periplasm), encoded by SGL_RS13045.
- L-Glutamate [periplasm] + Sodium [periplasm] => L-Glutamate [cytosol] + Sodium [cytosol]. Na+/glutamate symport (periplasm), encoded by SGL_RS05620 or (SGL_RS10905 and SGL_RS10910 and SGL_RS10915).
- H+ [periplasm] + L-Glutamate [periplasm] => H+ [cytosol] + L-Glutamate [cytosol]. L-glutamate transport via proton symport, reversible (periplasm), encoded by SGL_RS10905 and SGL_RS10910 and SGL_RS10915.
- H2O [cytosol] + ATP C10H12N5O13P3 [cytosol] + Copper [periplasm] => ADP C10H12N5O10P2 [cytosol] + H+ [cytosol] + Phosphate [cytosol] + Copper [cytosol]. Copper transport via ABC system (periplasm) (EC 3.6.3.4), encoded by SGL_RS05435 or SGL_RS12475.
- H2O [cytosol] + ATP C10H12N5O13P3 [cytosol] + Nitrate [periplasm] => ADP C10H12N5O10P2 [cytosol] + H+ [cytosol] + Phosphate [cytosol] + Nitrate [cytosol]. Nitrate transport via ABC system (periplasm) (EC 3.6.3.26), encoded by (SGL_RS05565 and SGL_RS05570 and SGL_RS06585 and SGL_RS06595) or (SGL_RS05565 and SGL_RS06585 and SGL_RS06590 and SGL_RS06595) or (SGL_RS05570 and SGL_RS06580 and SGL_RS06585 and SGL_RS06595) or (SGL_RS06580 and SGL_RS06585 and SGL_RS06590 and SGL_RS06595) or (SGL_RS05565 and SGL_RS05570 and SGL_RS05575 and SGL_RS06585 and SGL_RS15515) or (SGL_RS05565 and SGL_RS05575 and SGL_RS06585 and SGL_RS06590 and SGL_RS15515) or (SGL_RS05570 and SGL_RS05575 and SGL_RS06580 and SGL_RS06585 and SGL_RS15515) or (SGL_RS05575 and SGL_RS06580 and SGL_RS06585 and SGL_RS06590 and SGL_RS15515).
- Hydrogen [periplasm] <=> Hydrogen [cytosol]. Hydrogen transport diffusion (periplasm), encoded by SGL_RS09725 and SGL_RS09740 and SGL_RS09745 and SGL_RS09755 and SGL_RS09760.
- H+ [periplasm] + Manganese [periplasm] => H+ [cytosol] + Manganese [cytosol]. Manganese (Mn+2) transport in via proton symport (periplasm), encoded by SGL_RS08810 and SGL_RS08815 and SGL_RS08820.
- H2O [periplasm] <=> H2O [cytosol]. H2O transport via diffusion (periplasm), encoded by SGL_RS08525.
- H2O [cytosol] + ATP C10H12N5O13P3 [cytosol] + Calcium [periplasm] => ADP C10H12N5O10P2 [cytosol] + H+ [cytosol] + Phosphate [cytosol] + Calcium [cytosol]. Calcium transport via ABC system (periplasm) (EC 3.6.3, 3.6.3.8), encoded by SGL_RS08700 or SGL_RS16270.